Aminosugar metabolism in Escherichia coli DEC15E
Subsystem of AGORA2 Escherichia coli DEC15E, a genome-scale metabolic model of Escherichia coli DEC15E, version 2.01. It holds 17 reactions and 29 genes.

1. N-Acetylneuraminate lyase (ACNML), EC 4.1.3.3
   N-acetylneuraminate → N-acetyl-D-mannosamine + Pyruvate  (cytosol)
   Genes: (WP_000224714.1 or BD72_RS06285) or (WP_000224714.1 or BD72_RS06285)

2. N-Acetyl-D-Mannosamine Kinase (AMANK), EC 2.7.1.60
   N-acetyl-D-mannosamine + ATP → N-acetyl-D-mannosamine 6-phosphate(2-) + ADP + proton  (cytosol)
   Genes: BD72_RS06300 or WP_000209021.1

3. N-acetylmannosamine 6-phosphate epimerase (AMANAPEr), EC 5.1.3.9
   N-acetyl-D-mannosamine 6-phosphate(2-) ⇌ N-acetyl-D-glucosamine 6-phosphate(2-)  (cytosol)
   Genes: BD72_RS06295

4. Phosphoacetylglucosamine Mutase (ACGAMPM), EC 5.4.2.3
   N-acetyl-D-glucosamine 6-phosphate(2-) ⇌ N-Acetyl-D-glucosamine 1-phosphate  (cytosol)
   Genes: WP_000816471.1 or BD72_RS23350 or WP_000090600.1

5. UDP-N-Acetylglucosamine Diphosphorylase (UAGDP), EC 2.7.7.23
   N-Acetyl-D-glucosamine 1-phosphate + proton + UTP → Diphosphate + UDP-N-acetyl-alpha-D-glucosamine(2-)  (cytosol)
   Genes: 868210.3.4527_5_4.peg

6. UDP-N-acetylglucosamine 2-epimerase (UAG2E), EC 5.1.3.14
   UDP-N-acetyl-alpha-D-glucosamine(2-) ⇌ UDP-N-acetyl-D-mannosamine  (cytosol)
   Genes: WP_000866673.1 or BD72_RS03240

7. UDP-N-acetyl-D-mannosamine oxidoreductase (UACMAMO), EC 1.1.1.336
   Water + 2 Nicotinamide adenine dinucleotide + UDP-N-acetyl-D-mannosamine → 3 proton + 2 Nicotinamide adenine dinucleotide - reduced + UDP-N-acetyl-D-mannosaminouronate  (cytosol)
   Genes: WP_000006625.1 or BD72_RS03235

8. UDP-N-acetyl-D-glucosamine 2-epimerase (Hydrolysis) (UAG2EMA), EC 3.2.1.183, 5.1.3.14, 5.1.3.7
   Water + UDP-N-acetyl-alpha-D-glucosamine(2-) ⇌ N-acetyl-D-mannosamine + proton + UDP  (cytosol)
   Genes: WP_000866673.1 or BD72_RS03240

9. UDP-N-Acetylglucosamine 4-Epimerase (UAG4E), EC 5.1.3.7
   UDP-N-acetyl-alpha-D-glucosamine(2-) ⇌ UDP-N-acetyl-D-galactosamine(2-)  (cytosol)
   Genes: BD72_RS19880 or (BD72_RS19880 or WP_001265438.1)

10. UDP-N-acetylglucosamine acyltransferase (UAGAAT), EC 2.3.1.129
   (R)-3-Hydroxytetradecanoyl-[acyl-carrier protein] + UDP-N-acetyl-alpha-D-glucosamine(2-) ⇌ acyl carrier protein + UDP-3-O-(3-hydroxytetradecanoyl)-N-acetylglucosamine  (cytosol)
   Genes: BD72_RS22405 or WP_000565966.1

11. UDP-N-acetylglucosamine 1-carboxyvinyltransferase (EC 2.5.1.7) (UAGCVT_r)
   Phosphoenolpyruvate + UDP-N-acetyl-alpha-D-glucosamine(2-) ⇌ hydrogenphosphate + UDP-N-acetyl-3-O-(1-carboxyvinyl)-D-glucosamine  (cytosol)
   Genes: BD72_RS06430 or WP_000357259.1

12. N-Acetylglucosamine-6-Phosphate Deacetylase (AGDC), EC 3.5.1.25
   N-acetyl-D-glucosamine 6-phosphate(2-) + Water → Acetate + D-Glucosamine 6-phosphate  (cytosol)
   Genes: WP_000271156.1 or WP_001326138.1 or BD72_RS20275

13. Glucosamine-6-Phosphate Deaminase (G6PDA), EC 3.5.99.6
   D-Glucosamine 6-phosphate + Water → D-Fructose 6-phosphate + Ammonium  (cytosol)
   Genes: WP_001237072.1 or BD72_RS20270 or WP_000766900.1

14. Glutamine-Fructose-6-Phosphate Transaminase (GF6PTA), EC 2.6.1.16
   D-Fructose 6-phosphate + L-glutamine → D-Glucosamine 6-phosphate + L-glutamate  (cytosol)
   Genes: 868210.3.4526.peg

15. Hexosaminidase (AHEXASE3), EC 3.2.1.52
   N,N-diacetylchitobiose + Water ⇌ 2 N-acetyl-D-glucosamine  (cytosol)
   Genes: WP_000529331.1

16. UDPglucosamine 4-epimerase (G4E)
   UDP-glucosamine ⇌ UDP-galactosamine  (cytosol)
   Genes: WP_001265438.1 or BD72_RS19880

17. Hexokinase (D-Glucosamine:ATP) (HEX10), EC 2.7.1.1, 2.7.1.8
   ATP + D-Glucosamine → ADP + D-Glucosamine 6-phosphate + proton  (cytosol)
   Genes: BD72_RS11390 or WP_001208138.1